28026.1097 (emmamglass/ProbioticsAndWomensHealth): Pentose and glucuronate interconversions
Organism: Bifidobacterium pseudocatenulatum
11 reactions and 10 genes.
The model file names no subsystems; reactions are grouped by the subsystem or pathway that their identifiers have in BiGG, VMH, KEGG or MetaCyc, so a group may be only a fragment of its pathway.
The model names genes by KEGG entries, such as bpsc:BBPC_0961. These are probably homologs, not this organism's own genes.

1. GALU (rxn38117_c), EC 2.7.7.9
   UTP + Glucose-1-phosphate <=> PPi + UDP-glucose  (cytosol)
   Genes: bpsc:BBPC_0961

2. D-xylose:NADP+ 1-oxidoreductase (rxn15188_c), EC 1.1.1.179
   beta-D-Xylose + NADP <=> D-Xylonolactone + NADPH + H+  (cytosol)
   Genes: pkb:B4V02_20495

3. D-Altronate:NAD+ 3-oxidoreductase (rxn01857_c), EC 1.1.1.58
   D-Altronate + NAD <=> D-Tagaturonate + NADH + H+  (cytosol)
   Genes: sbu:SpiBuddy_3010

4. ATP:D-ribulose 5-phosphotransferase (rxn15219_c), EC 2.7.1.16
   alpha-D-Ribulose + ATP <=> ADP + H+ + D-Ribulose5-phosphate  (cytosol)
   Genes: lpl:lp_3556

5. D-xylose aldose-ketose-isomerase (rxn38835_c), EC 5.3.1.5
   alpha-D-Xylose <=> D-Lyxulose  (cytosol)
   Genes: bcat:BBCT_0403

6. Xylulokinase (rxn32122_c), EC 2.7.1.17
   D-Lyxulose + ATP <=> D-Xylulose5-phosphate + ADP + H+  (cytosol)
   Genes: bpsc:BBPC_0475

7. L-ribulose-5-phosphate 4-epimerase (rxn04082_c), EC 5.1.3.4
   L-ribulose-5-phosphate <=> D-Xylulose5-phosphate  (cytosol)
   Genes: bpsc:BBPC_1563

8. 2,3-cis-polyol(DPN) dehydrogenase (C3-5) (rxn37675_c), EC 1.1.1.9
   Xylitol + NAD <=> NADH + H+ + D-Lyxulose  (cytosol)
   Genes: bpsc:BBPC_0333

9. 2-Dehydro-3-Deoxy-D-Pentonate Glycolaldehyde-Lyase (Pyruvate-Forming) (rxn01306_c), EC 4.1.2.28
   2-Dehydro-3-deoxy-D-xylonate <=> Pyruvate + Glycolaldehyde  (cytosol)
   Genes: bpsc:BBPC_1771

10. L-Arabinose aldose-ketose-isomerase (rxn15245_c), EC 5.3.1.4
   alpha-L-Arabinose <=> L-Ribulose  (cytosol)
   Genes: bpsc:BBPC_1562

11. ATP:L-ribulose 5-phosphotransferase (rxn01763_c), EC 2.7.1.16
   L-Ribulose + ATP <=> L-ribulose-5-phosphate + ADP + H+  (cytosol)
   Genes: lpl:lp_3556